1919250.0 (lanl/friendlyNets): Pyruvate metabolism
Organism: Truepera sp. bin119
5 reactions and 6 genes.
The model file names no subsystems; reactions are grouped by the subsystem or pathway that their identifiers have in BiGG, VMH, KEGG or MetaCyc, so a group may be only a fragment of its pathway.

reaction | equation | compartment | EC | gene rule | PMID
(R)-Lactate:ferricytochrome-c 2-oxidoreductase | 2 Cytochrome c3+ + D-Lactate ⇌ 2 Cytochrome c2+ + Pyruvate + 2 H+ | cytosol | 1.1.2.4 | MCY4353645.1 | -
phosphate:oxaloacetate carboxy-lyase (adding phosphate;phosphoenolpyruvate-forming) | Phosphate + Oxaloacetate + H+ ⇌ H2O + CO2 + Phosphoenolpyruvate | cytosol | 4.1.1.31 | MCY4355802.1 | -
(S)-lactaldehyde:NAD+ oxidoreductase | L-Lactaldehyde + H2O + NAD ⇌ L-Lactate + NADH + 2 H+ | cytosol | 1.2.1.-, 1.2.1.21, 1.2.1.22 | MCY4355120.1 or MCY4354631.1 | -
Acetyl phosphate phosphohydrolase | Acetylphosphate + H2O → Phosphate + Acetate + H+ | cytosol | 3.6.1.7 | MCY4355490.1 | -
acetyl-CoA:glyoxylate C-acetyltransferase (thioester-hydrolysing, carboxymethyl-forming) | H2O + Acetyl-CoA + Glyoxalate → CoA + H+ + L-Malate | cytosol | 2.3.3.9, 4.1.3.2 | MCY4355357.1 | -